Pathway: Biosynthesis of various antibiotics - Bacillus amyloliquefaciens CC178
KEGG pathway bamc00998
Organism: Bacillus amyloliquefaciens CC178 (Prokaryotes > Bacteria > Bacilli > Bacillus)
Projected from a reference pathway through KEGG orthologs, so not all of it need apply to this organism.
Only part of this genome's gene assignments is listed here.
Class: Metabolism > Biosynthesis of other secondary metabolites

## Bacilysin biosynthesis, prephenate => bacilysin (module M00787, complete in this genome)
1) Prephenate => 3-[(4R)-4-Hydroxycyclohexa-1,5-dien-1-yl]-2-oxopropanoate. Prephenate <=> 3-[(4R)-4-Hydroxycyclohexa-1,5-dien-1-yl]-2-oxopropanoate + CO2 (R10934, EC 4.1.1.100). Catalysed by prephenate decarboxylase: U471_36380.
2) 3-[(4R)-4-Hydroxycyclohexa-1,5-dien-1-yl]-2-oxopropanoate <=> 3-[(1E,4R)-4-Hydroxycyclohex-2-en-1-ylidene]-2-oxopropanoate (R11065, EC 5.3.3.19). Catalysed by 3-[(4R)-4-hydroxycyclohexa-1,5-dien-1-yl]-2-oxopropanoate isomerase: U471_36370.
3) 3-[(1E,4R)-4-Hydroxycyclohex-2-en-1-ylidene]-2-oxopropanoate => (3E)-3-[(1R,5R,6S)-5-Hydroxy-7-oxabicyclo[4.1.0]heptan-2-ylidene]-2-oxopropanoate. Reaction R11066.
4) (3E)-3-[(1R,5R,6S)-5-Hydroxy-7-oxabicyclo[4.1.0]heptan-2-ylidene]-2-oxopropanoate => 3-[(1R,2S,5R,6S)-5-Hydroxy-7-oxabicyclo[4.1.0]heptan-2-yl]-2-oxopropanoate. (3E)-3-[(1R,5R,6S)-5-Hydroxy-7-oxabicyclo[4.1.0]heptan-2-ylidene]-2-oxopropanoate + NADH + H+ <=> 3-[(1R,2S,5R,6S)-5-Hydroxy-7-oxabicyclo[4.1.0]heptan-2-yl]-2-oxopropanoate + NAD+ (R11067). Catalysed by bacilysin biosynthesis oxidoreductase BacG: U471_36320.
5) 3-[(1R,2S,5R,6S)-5-Hydroxy-7-oxabicyclo[4.1.0]heptan-2-yl]-2-oxopropanoate => L-Dihydroanticapsin. 3-[(1R,2S,5R,6S)-5-Hydroxy-7-oxabicyclo[4.1.0]heptan-2-yl]-2-oxopropanoate + L-Phenylalanine <=> L-Dihydroanticapsin + Phenylpyruvate (R11068). Catalysed by bacilysin biosynthesis transaminase BacF: U471_36330.
6) L-Dihydroanticapsin => L-Anticapsin. L-Dihydroanticapsin + NAD+ <=> L-Anticapsin + NADH + H+ (R10917, EC 1.1.1.385). Catalysed by dihydroanticapsin dehydrogenase: U471_36360.
7) L-Anticapsin => Bacilysin. L-Anticapsin + L-Alanine + ATP <=> Bacilysin + Orthophosphate + ADP (R11064, EC 6.3.2.49). Catalysed by L-alanine-L-anticapsin ligase: U471_36350.

## Further reactions
* Anthraniloyl-CoA => 2-Methylquinolin-4-ol. Anthraniloyl-CoA + 2 Malonyl-CoA <=> 2-Methylquinolin-4-ol + 3 CO2 + 3 CoA (R12049, EC 2.3.1.-). Catalysed by acyl carrier protein: U471_22790.

## Modules complete in this genome
* Bacilysin biosynthesis, prephenate => bacilysin (M00787)
